# Ascorbate and aldarate metabolism - Serratia sp. MYb239
KEGG pathway serm00053
Organism: Serratia sp. MYb239 (Prokaryotes > Bacteria > Enterobacteria > Serratia)
Projected from a reference pathway through KEGG orthologs, so not all of it need apply to this organism.
Class: Metabolism > Carbohydrate metabolism

[UDP-GlcA/GalA biosynthesis, UDP-Glc => UDP-GlcA => UDP-GalA (module M00999, complete in this genome)]
1. UDP-glucose => UDP-glucuronate. UDP-glucose + H2O + 2 NAD+ <=> UDP-glucuronate + 2 NADH + 2 H+ (R00286, EC 1.1.1.22). Catalysed by UDPglucose 6-dehydrogenase: CLM71_12760.
2. UDP-glucuronate <=> UDP-D-galacturonate (R01385, EC 5.1.3.6). Catalysed by UDP-glucuronate 4-epimerase: CLM71_12755.

[Further reactions]
* Ascorbate => L-Ascorbate 6-phosphate. Protein N(pi)-phospho-L-histidine + Ascorbate <=> Protein histidine + L-Ascorbate 6-phosphate (R07671, EC 2.7.1.194). Catalysed by ascorbate PTS system EIIA or EIIAB component: CLM71_16455, CLM71_12395; ascorbate PTS system EIIB component: CLM71_16450, CLM71_12375; ascorbate PTS system EIIC component: CLM71_16445, CLM71_12380.
* L-Ribulose 5-phosphate <=> D-Xylulose 5-phosphate (R05850, EC 5.1.3.4). Catalysed by L-ribulose-5-phosphate 4-epimerase: araD (CLM71_12480).
* D-Glucarate <=> 5-Dehydro-4-deoxy-D-glucarate. D-Glucarate <=> 5-Dehydro-4-deoxy-D-glucarate + H2O (R02752, EC 4.2.1.40). Catalysed by glucarate dehydratase: gudD (CLM71_03630).
* 2,5-Dioxopentanoate <=> 2-Oxoglutarate. 2,5-Dioxopentanoate + NADP+ + H2O <=> 2-Oxoglutarate + NADPH + H+ (R00264, EC 1.2.1.26). Catalysed by 2,5-dioxopentanoate dehydrogenase: CLM71_19780, CLM71_08465.
* 5-Dehydro-4-deoxy-D-glucarate <=> 2-Hydroxy-3-oxopropanoate + Pyruvate. 5-Dehydro-4-deoxy-D-glucarate <=> Pyruvate + 2-Hydroxy-3-oxopropanoate (R02754, EC 4.1.2.20). Catalysed by 2-dehydro-3-deoxyglucarate aldolase: CLM71_03635.
* 2-Hydroxy-3-oxopropanoate + Pyruvate <=> 2-Dehydro-3-deoxy-D-glucarate (R03277, EC 4.1.2.20). Catalysed by 2-dehydro-3-deoxyglucarate aldolase: CLM71_03635.
* D-Glucarate <=> 2-Dehydro-3-deoxy-D-glucarate. D-Glucarate <=> 2-Dehydro-3-deoxy-D-glucarate + H2O (R08056, EC 4.2.1.40). Catalysed by glucarate dehydratase: gudD.
* D-Galacturonate => D-Galactaro-1,5-lactone. D-Galacturonate + NAD+ <=> D-Galactaro-1,5-lactone + NADH + H+ (R10841, EC 1.1.1.203). Catalysed by uronate dehydrogenase: CLM71_00560.
* L-Galactonate => D-Tagaturonate. L-Galactonate + NAD+ <=> D-Tagaturonate + NADH + H+ (R12146, EC 1.1.1.414). Catalysed by L-galactonate 5-dehydrogenase: CLM71_06460.
* L-Arabinono-1,4-lactone <=> L-Arabinonate. L-Arabinono-1,4-lactone + H2O <=> L-Arabinonate (R02526, EC 3.1.1.15). Catalysed by L-arabinonolactonase: CLM71_17685.
* D-Galactarate <=> 5-Dehydro-4-deoxy-D-glucarate. D-Galactarate <=> 5-Dehydro-4-deoxy-D-glucarate + H2O (R05608, EC 4.2.1.42). Catalysed by galactarate dehydratase: garD (CLM71_03615).

[Compounds on the reference map, across all species]
Pyruvate; 2-Oxoglutarate; UDP-glucose; Ascorbate; GDP-mannose; myo-Inositol; UDP-glucuronate; D-Glucuronate; D-Arabinose; D-Xylulose 5-phosphate; L-Arabinose; D-Galacturonate; 2,5-Dioxopentanoate; L-Arabinonate; D-Tagaturonate; UDP-D-galacturonate; 3-Dehydro-L-gulonate; D-Arabinono-1,4-lactone; 5-Dehydro-4-deoxy-D-glucarate; 2-Dehydro-3-deoxy-L-arabinonate; L-Gulonate; D-Glucarate; D-Arabinonate; D-Galactarate; L-Gulono-1,4-lactone; Monodehydroascorbate; L-Ribulose 5-phosphate; L-Arabinono-1,4-lactone; L-Galactono-1,4-lactone; 2-Hydroxy-3-oxopropanoate; Threonate; L-Galactose; GDP-L-galactose; D-Glucuronolactone; beta-D-Glucuronoside; 3-Dehydro-L-threonate; L-xylo-Hexulonolactone; L-Xylulose 5-phosphate; 2-Dehydro-3-deoxy-D-xylonate; 2-Dehydro-3-deoxy-D-glucarate; 1-Phospho-alpha-D-galacturonate; (4R,5S)-4,5,6-Trihydroxy-2,3-dioxohexanoate; D-Glucuronate 1-phosphate; L-Xylonate; L-Lyxonate; Dehydroascorbate; Dehydro-D-arabinono-1,4-lactone; 3-Dehydro-L-gulonate 6-phosphate; L-Gulose; L-Gulose 1-phosphate; GDP-L-gulose; beta-L-Galactose 1-phosphate; L-Galactonate; L-Ascorbate 6-phosphate; D-Galactaro-1,5-lactone; D-Galactaro-1,4-lactone; L-Galactono-1,5-lactone

[Modules complete in this genome]
* UDP-GlcA/GalA biosynthesis, UDP-Glc => UDP-GlcA => UDP-GalA (M00999)

[Related pathways]
* Citrate cycle (TCA cycle); Pentose and glucuronate interconversions; Fructose and mannose metabolism; Amino sugar and nucleotide sugar metabolism; Glyoxylate and dicarboxylate metabolism
